De Novo Triacylglycerol Biosynthesis TG(20:0/20:2(11Z,14Z)/22:4(7Z,10Z,13Z,16Z)) (SMP0067476, PW068486)

Organism: Mus musculus
Category: Metabolic
Propagated by homology from PW034719

Description
A triglyceride (TG, triacylglycerol, TAG, or triacylglyceride) is an ester derived from glycerol and three fatty acids. Triglycerides are the main constituents of body fat in humans and other animals, as well as vegetable fat. They are also present in the blood to enable the bidirectional transference of adipose fat and blood glucose from the liver, and are a major component of human skin oils (Wikipedia). De novo biosynthesis of triglycerides is also known as the phosphatidic acid pathway, and it is mainly associated with the liver and adipose tissue. All membrane-localized enzymes are coloured dark green in the image. First, dihydroxyacetone phosphate (or glycerone phosphate) from glycolysis is used by the cytosolic enzyme glycerol-3-phosphate dehydrogenase [NAD(+)] to synthesize sn-glycerol 3-phosphate. Second, the mitochondrial outer membrane enzyme glycerol-3-phosphate acyltransferase esterifies an acyl-group to the sn-1 position of sn-glycerol 3-phosphate to form 1-acyl-sn-glycerol 3-phosphate (lysophosphatidic acid or LPA). The next three steps are localized to the endoplasmic reticulum membrane. The enzyme 1-acyl-sn-glycerol-3-phosphate acyltransferase converts LPA into phosphatidic acid (1,2-diacyl-sn-glycerol 3-phosphate) by esterifying an acyl-group to the sn-2 position of the glycerol backbone. Next, magnesium-dependent phosphatidate phosphatase catalyzes the conversion of phosphatidic acid into diacylglycerol. Last, the enzyme diacylglycerol O-acyltransferase synthesizes triacylglycerol from diacylglycerol and a fatty acyl-CoA.

Reactions
1. NADH + Dihydroxyacetone phosphate + Hydrogen Ion => NAD + Glycerol 3-phosphate; catalyst: Glycerol-3-phosphate dehydrogenase [NAD(+)], cytoplasmic (Gpd1)
2. Eicosanoyl-CoA + Glycerol 3-phosphate => Coenzyme A + LPA(20:0/0:0); catalyst: Glycerol-3-phosphate acyltransferase 1, mitochondrial (Gpam)
3. Transport: LPA(20:0/0:0) [Mitochondrial Outer Membrane] => LPA(20:0/0:0) [Endoplasmic Reticulum Membrane]
4. LPA(20:0/0:0) + Eicosadienoyl-CoA => Coenzyme A + PA(20:0/20:2(11Z,14Z)); catalyst: 1-acyl-sn-glycerol-3-phosphate acyltransferase beta (Agpat2)
5. Water + PA(20:0/20:2(11Z,14Z)) => DG(20:0/20:2(11Z,14Z)/0:0) + Phosphate; catalyst: Phosphatidate phosphatase LPIN1 (Lpin1)
6. DG(20:0/20:2(11Z,14Z)/0:0) + Adrenoyl-CoA => Coenzyme A + TG(20:0/20:2(11Z,14Z)/22:4(7Z,10Z,13Z,16Z)); catalyst: Diacylglycerol O-acyltransferase 1 (Dgat1)

Linked pathways
Glycolysis via Dihydroxyacetone phosphate

Proteins
Diacylglycerol O-acyltransferase 1 (Dgat1, Q9Z2A7); Glycerol-3-phosphate acyltransferase 1, mitochondrial (Gpam, Q61586); Phosphatidate phosphatase LPIN1 (Lpin1, Q91ZP3); 1-acyl-sn-glycerol-3-phosphate acyltransferase beta (Agpat2, Q8K3K7); Glycerol-3-phosphate dehydrogenase [NAD(+)], cytoplasmic (Gpd1, P13707)

Metabolites
Adrenoyl-CoA; Coenzyme A; DG(20:0/20:2(11Z,14Z)/0:0); Dihydroxyacetone phosphate; Eicosadienoyl-CoA; Eicosanoyl-CoA; Glycerol 3-phosphate; Hydrogen Ion; LPA(20:0/0:0); NAD; NADH; PA(20:0/20:2(11Z,14Z)); Phosphate; TG(20:0/20:2(11Z,14Z)/22:4(7Z,10Z,13Z,16Z)); Water

References
PMID 8944226